One subsystem of Gut microbiome atlas model msp_0011, a genome-scale metabolic model of Bacteroides thetaiotaomicron (metagenomic species pangenome msp_0011): 4 reactions.
The model file names no subsystems; reactions are grouped by the subsystem or pathway that their identifiers have in BiGG, VMH, KEGG or MetaCyc, so a group may be only a fragment of its pathway.

- Acyl-CoA + 1-Alkyl-sn-glycero-3-phosphate => CoA + 2-Acyl-1-alkyl-sn-glycero-3-phosphate in the cytosol. Acetyl-CoA:1-alkyl-sn-glycero-3-phosphate 2-O-acetyltransferase (EC 2.3.1.51), no gene assigned.
- H2O + Plasmenylethanolamine => Carboxylic acid + H+ + 1-Alkenylglycerophosphoethanolamine in the cytosol. Plasmenylethanolamine 2-acylhydrolase (EC 3.1.1.4), no gene assigned.
- H2O + H+ + Plasmenylethanolamine => Phosphoethanolamine + 1-Alkenyl-2-acylglycerol in the cytosol. Plasmenylethanolamine ethanolamine phosphohydrolase (EC 3.1.4.3), no gene assigned.
- H2O + 1-Radyl-2-acyl-sn-glycero-3-phosphocholine => Carboxylic acid + H+ + 1-Alkyl-sn-glycero-3-phosphocholine in the cytosol. Plasmanylcholine 2-acylhydrolase (EC 3.1.1.4), no gene assigned.

Subsystem: Ether lipid metabolism